# Metabolic pathways - Esox lucius (northern pike) (part 4 of 13)
KEGG pathway els01100
Organism: Esox lucius (northern pike) (Eukaryotes > Animals > Fishes > other Teleostei)
Derived from the reference map by orthology, which does not show that the pathway is active here.

Pyrimidine ribonucleotide biosynthesis, UMP => UDP/UTP,CDP/CTP (module M00052, complete in this genome)
2. UDP <=> UTP. ATP + UDP <=> ADP + UTP (R00156, EC 2.7.4.6). Catalysed by nucleoside-diphosphate kinase: nme4, nme7, nme3, 105013282, nme2a, nme6; adenylate/nucleoside-diphosphate kinase: ak9.
3. UTP <=> CTP. ATP + UTP + Ammonia <=> ADP + Orthophosphate + CTP (R00571, EC 6.3.4.2). Catalysed by CTP synthase: ctps1a (105012534). Alternatively: ATP + UTP + L-Glutamine + H2O <=> ADP + Orthophosphate + CTP + L-Glutamate (R00573, EC 6.3.4.2). Catalysed by CTP synthase: ctps1a.
4. CTP <=> CDP. ATP + CDP <=> ADP + CTP (R00570, EC 2.7.4.6). Catalysed by nucleoside-diphosphate kinase: nme4, nme7, nme3, 105013282, nme2a, nme6; adenylate/nucleoside-diphosphate kinase: ak9.

C1-unit interconversion, eukaryotes (module M00141, complete in this genome)
1. Tetrahydrofolate <=> 5,10-Methylenetetrahydrofolate. 5,10-Methylenetetrahydrofolate + Glycine + H2O <=> Tetrahydrofolate + L-Serine (R00945, EC 2.1.2.1). Catalysed by glycine hydroxymethyltransferase: shmt2 (105006194), shmt1 (105030481).
2. 5,10-Methylenetetrahydrofolate <=> 5,10-Methenyltetrahydrofolate. 5,10-Methylenetetrahydrofolate + NADP+ <=> 5,10-Methenyltetrahydrofolate + NADPH (R01220, EC 1.5.1.5). Catalysed by methylenetetrahydrofolate dehydrogenase (NADP+) / methenyltetrahydrofolate cyclohydrolase / formyltetrahydrofolate synthetase: mthfd1b (105015635), 105021712. Alternatively: 5,10-Methylenetetrahydrofolate + NAD+ <=> 5,10-Methenyltetrahydrofolate + NADH (R01218, EC 1.5.1.15). Catalysed by methylenetetrahydrofolate dehydrogenase(NAD+) / 5,10-methenyltetrahydrofolate cyclohydrolase: mthfd2l (105014522), mthfd2 (105026116).
3. 5,10-Methenyltetrahydrofolate <=> 10-Formyltetrahydrofolate. 5,10-Methenyltetrahydrofolate + H2O <=> 10-Formyltetrahydrofolate + H+ (R01655, EC 3.5.4.9). Catalysed by methylenetetrahydrofolate dehydrogenase (NADP+) / methenyltetrahydrofolate cyclohydrolase / formyltetrahydrofolate synthetase: mthfd1b, 105021712; methylenetetrahydrofolate dehydrogenase(NAD+) / 5,10-methenyltetrahydrofolate cyclohydrolase: mthfd2l, mthfd2.
4. 10-Formyltetrahydrofolate <=> Tetrahydrofolate. Tetrahydrofolate + Formate + ATP <=> ADP + Orthophosphate + 10-Formyltetrahydrofolate (R00943, EC 6.3.4.3). Catalysed by methylenetetrahydrofolate dehydrogenase (NADP+) / methenyltetrahydrofolate cyclohydrolase / formyltetrahydrofolate synthetase: mthfd1b, 105021712; monofunctional C1-tetrahydrofolate synthase, mitochondrial: mthfd1l (105017489).

Catecholamine biosynthesis, tyrosine => dopamine => noradrenaline => adrenaline (module M00042, complete in this genome)
1. L-Tyrosine <=> 3,4-Dihydroxy-L-phenylalanine. L-Tyrosine + Oxygen <=> 3,4-Dihydroxy-L-phenylalanine + H2O (R00731, EC 1.14.18.1). Catalysed by tyrosinase: tyr (105024066), 105026640. Alternatively: Tetrahydrobiopterin + L-Tyrosine + Oxygen <=> 3,4-Dihydroxy-L-phenylalanine + Dihydrobiopterin + H2O (R01815, EC 1.14.16.2). Catalysed by tyrosine 3-monooxygenase: th (105026610), th2 (105030168).
2. 3,4-Dihydroxy-L-phenylalanine <=> Dopamine. 3,4-Dihydroxy-L-phenylalanine <=> Dopamine + CO2 (R02080, EC 4.1.1.28). Catalysed by aromatic-L-amino-acid/L-tryptophan decarboxylase: ddc (105025918).
3. Dopamine <=> L-Noradrenaline. Dopamine + 2 Ascorbate + Oxygen <=> L-Noradrenaline + 2 Monodehydroascorbate + H2O (R02535, EC 1.14.17.1). Catalysed by dopamine beta-monooxygenase: dbh (105014776).
4. L-Noradrenaline <=> L-Adrenaline. S-Adenosyl-L-methionine + L-Noradrenaline <=> S-Adenosyl-L-homocysteine + L-Adrenaline (R02533, EC 2.1.1.28). Catalysed by phenylethanolamine N-methyltransferase: pnmt (105006836).

Coenzyme A biosynthesis, pantothenate => CoA (module M00120, complete in this genome)
1. Pantothenate <=> D-4'-Phosphopantothenate. ATP + Pantothenate <=> ADP + D-4'-Phosphopantothenate (R03018, EC 2.7.1.33). Catalysed by type II pantothenate kinase: pank1a (105008669), pank2 (105015853), pank1b (105025128).
2. D-4'-Phosphopantothenate <=> (R)-4'-Phosphopantothenoyl-L-cysteine. ATP + D-4'-Phosphopantothenate + L-Cysteine <=> AMP + Diphosphate + (R)-4'-Phosphopantothenoyl-L-cysteine (R04230, EC 6.3.2.51). Catalysed by phosphopantothenate---cysteine ligase (ATP): ppcs (105017418).
3. (R)-4'-Phosphopantothenoyl-L-cysteine <=> Pantetheine 4'-phosphate. (R)-4'-Phosphopantothenoyl-L-cysteine <=> Pantetheine 4'-phosphate + CO2 (R03269, EC 4.1.1.36). Catalysed by phosphopantothenoylcysteine decarboxylase: ppcdc (105007669).
4. Pantetheine 4'-phosphate <=> Dephospho-CoA. ATP + Pantetheine 4'-phosphate <=> Diphosphate + Dephospho-CoA (R03035, EC 2.7.7.3). Catalysed by phosphopantetheine adenylyltransferase / dephospho-CoA kinase: coasy (105028460).
5. Dephospho-CoA <=> CoA. ATP + Dephospho-CoA <=> ADP + CoA (R00130, EC 2.7.1.24). Catalysed by dephospho-CoA kinase: dcakd (105028456); phosphopantetheine adenylyltransferase / dephospho-CoA kinase: coasy.

Sphingosine biosynthesis (module M00099, complete in this genome)
1. Palmitoyl-CoA <=> 3-Dehydrosphinganine. Palmitoyl-CoA + L-Serine <=> 3-Dehydrosphinganine + CoA + CO2 (R01281, EC 2.3.1.50). Catalysed by serine palmitoyltransferase: sptlc3 (105007796), sptlc2a (105015447), sptlc2b (105017682), sptlc1 (105020447).
2. 3-Dehydrosphinganine <=> Sphinganine. Sphinganine + NADP+ <=> 3-Dehydrosphinganine + NADPH + H+ (R02978, EC 1.1.1.102). Catalysed by 3-dehydrosphinganine reductase: kdsr (105018972).
3. Sphinganine <=> Dihydroceramide. Acyl-CoA + Sphinganine <=> CoA + Dihydroceramide (R06517, EC 2.3.1.291, 2.3.1.297, 2.3.1.298, 2.3.1.299). Catalysed by sphingoid base N-stearoyltransferase: cers1 (105011446); sphingoid base N-palmitoyltransferase: cers5 (105016697), cers6 (105022463), 109614588; very-long-chain ceramide synthase: cers2a (105006811), 105024459; very-long-chain ceramide synthase / ultra-long-chain ceramide synthase: cers3a (105014426).
4. Dihydroceramide <=> N-Acylsphingosine. Dihydroceramide + 2 Ferrocytochrome b5 + Oxygen + 2 H+ <=> N-Acylsphingosine + 2 Ferricytochrome b5 + 2 H2O (R06519, EC 1.14.19.17). Catalysed by sphingolipid 4-desaturase/C4-monooxygenase: 105011018, degs2 (105015975), degs1 (105023239).
5. N-Acylsphingosine <=> Sphingosine. N-Acylsphingosine + H2O <=> Fatty acid + Sphingosine (R01494, EC 3.5.1.23). Catalysed by alkaline ceramidase: acer1 (105011637), acer2 (105022111); acid ceramidase: asah1b (105022854); neutral ceramidase: asah2 (105006219).

N-glycan precursor trimming (module M00073, complete in this genome)
1. (Glc)3 (GlcNAc)2 (Man)9 (Asn)1 <=> (Glc)2 (GlcNAc)2 (Man)9 (Asn)1. H2O + G00009 <=> beta-D-Glucose + G00171 (R05979, EC 3.2.1.106). Catalysed by mannosyl-oligosaccharide glucosidase: mogs (105029335).
2. (Glc)2 (GlcNAc)2 (Man)9 (Asn)1 <=> (Glc)1 (GlcNAc)2 (Man)9 (Asn)1. H2O + G00171 <=> D-Glucose + G00010 (R05980, EC 3.2.1.207). Catalysed by mannosyl-oligosaccharide alpha-1,3-glucosidase: ganabb (105026714).
3. (Glc)1 (GlcNAc)2 (Man)9 (Asn)1 <=> (GlcNAc)2 (Man)9 (Asn)1. H2O + G00010 <=> D-Glucose + G00011 (R05981, EC 3.2.1.207). Catalysed by mannosyl-oligosaccharide alpha-1,3-glucosidase: ganabb.
4. (GlcNAc)2 (Man)9 (Asn)1 <=> (GlcNAc)2 (Man)8 (Asn)1. H2O + G00011 <=> D-Mannose + G10694 (R06722, EC 3.2.1.209). Catalysed by endoplasmic reticulum Man9GlcNAc2 1,2-alpha-mannosidase: man1b1b (105014133), man1b1a (105014927).
5. (GlcNAc)2 (Man)8 (Asn)1 <=> (GlcNAc)2 (Man)5 (Asn)1. G10694 + 3 H2O <=> G00012 + 3 D-Mannose (R12479, EC 3.2.1.113). Catalysed by mannosyl-oligosaccharide alpha-1,2-mannosidase: 105006133, 105012565, man1a2 (105016440), man1a1 (105017948).

Keratan sulfate degradation (module M00079, complete in this genome)
1. Keratan sulfate <=> (Gal)2 (GlcNAc)2 (S)3. Reaction R07805. No gene is listed for this step.
2. (Gal)2 (GlcNAc)2 (S)3 <=> (Gal)2 (GlcNAc)2 (S)2. G01945 + H2O <=> G01977 + Sulfate (R07806, EC 3.1.6.4). Catalysed by N-acetylgalactosamine-6-sulfatase: galns (105017049).
3. (Gal)2 (GlcNAc)2 (S)2 <=> (Gal)1 (GlcNAc)2 (S)2. G01977 + H2O <=> G13073 + D-Galactose (R07807, EC 3.2.1.23). Catalysed by beta-galactosidase: glb1 (105022847).
4. (Gal)1 (GlcNAc)2 (S)2 <=> (Gal)1 (GlcNAc)2 (S)1. G13073 + H2O <=> G13074 + Sulfate (R07808, EC 3.1.6.14). Catalysed by N-acetylglucosamine-6-sulfatase: gnsb, gnsa.
5. (Gal)1 (GlcNAc)2 (S)1 <=> (Gal)1 (GlcNAc)1 (S)1. G13074 + H2O <=> G01391 + N-Acetyl-D-glucosamine (R07809, EC 3.2.1.52). Catalysed by hexosaminidase: hexa (105007419), hexb (105015267).
- Alternative to steps 4-5: (Gal)1 (GlcNAc)2 (S)2 <=> (Gal)1 (GlcNAc)1 (S)1. G13073 + H2O <=> G01391 + N-Acetyl-D-glucosamine 6-sulfate (R07810, EC 3.2.1.52). Catalysed by hexosaminidase: hexa, hexb.

Molybdenum cofactor biosynthesis, GTP => molybdenum cofactor (module M00880, complete in this genome)
1. GTP <=> (8S)-3',8-Cyclo-7,8-dihydroguanosine 5'-triphosphate. GTP + S-Adenosyl-L-methionine + Reduced acceptor <=> (8S)-3',8-Cyclo-7,8-dihydroguanosine 5'-triphosphate + 5'-Deoxyadenosine + L-Methionine + Acceptor (R09394, EC 4.1.99.22). Catalysed by GTP 3',8-cyclase / cyclic pyranopterin monophosphate synthase: mocs1 (105007406).
2. (8S)-3',8-Cyclo-7,8-dihydroguanosine 5'-triphosphate <=> Precursor Z. (8S)-3',8-Cyclo-7,8-dihydroguanosine 5'-triphosphate + H2O <=> Precursor Z + Diphosphate (R11372, EC 4.6.1.17). Catalysed by GTP 3',8-cyclase / cyclic pyranopterin monophosphate synthase: mocs1.
3. Precursor Z <=> Molybdopterin. Precursor Z + 2 Thiocarboxy-[sulfur-carrier protein] <=> Molybdopterin + 2 Sulfur-carrier protein (R09395, EC 2.8.1.12). Catalysed by molybdopterin synthase catalytic subunit: mocs2 (105014940).
4. Molybdopterin <=> Adenylated molybdopterin. ATP + Molybdopterin <=> Diphosphate + Adenylated molybdopterin (R09726, EC 2.7.7.75). Catalysed by gephyrin: gphna (105026063).
5. Adenylated molybdopterin <=> Molybdoenzyme molybdenum cofactor. Adenylated molybdopterin + Molybdate <=> Molybdoenzyme molybdenum cofactor + AMP + H2O (R09735, EC 2.10.1.1). Catalysed by gephyrin: gphna.

Guanine ribonucleotide degradation, GMP => Urate (module M00959, complete in this genome)
1. GMP <=> Guanosine. GMP + H2O <=> Guanosine + Orthophosphate (R01227, EC 3.1.3.5). Catalysed by 5'-nucleotidase: nt5m, nt5c1aa, nt5c2a, nt5c2b, nt5c2l1, 105015617, nt5c1bb, 105023353, 105028875, 114839875; 5'-nucleotidase: nt5e.
2. Guanosine <=> Guanine. Guanosine + Orthophosphate <=> Guanine + alpha-D-Ribose 1-phosphate (R02147, EC 2.4.2.1). Catalysed by purine-nucleoside phosphorylase: pnp4a, pnp4b, 105022843, pnp6, 105030127, 105030128; purine-nucleoside/S-methyl-5'-thioadenosine phosphorylase / adenosine deaminase: lacc1.
3. Guanine <=> Xanthine. Guanine + H2O <=> Xanthine + Ammonia (R01676, EC 3.5.4.3). Catalysed by guanine deaminase: gda (105014487).
4. Xanthine <=> Urate. Reaction R02103 (xdh), as in step 7 of module M00958. Alternatively: Reaction R02107 (xdh), as in step 7 of module M00958.

CMP-Neu5Ac/Neu5Gc biosynthesis, animals, UDP-GlcNAc => CMP-Neu5Ac => CMP-Neu5Gc (module M00955, complete in this genome)
1. UDP-N-acetyl-alpha-D-glucosamine <=> N-Acetyl-D-mannosamine. UDP-N-acetyl-alpha-D-glucosamine + H2O <=> N-Acetyl-D-mannosamine + UDP (R00414, EC 3.2.1.183). Catalysed by bifunctional UDP-N-acetylglucosamine 2-epimerase / N-acetylmannosamine kinase: gne (105022904).
2. N-Acetyl-D-mannosamine <=> N-Acetyl-D-mannosamine 6-phosphate. ATP + N-Acetyl-D-mannosamine <=> ADP + N-Acetyl-D-mannosamine 6-phosphate (R02705, EC 2.7.1.60). Catalysed by bifunctional UDP-N-acetylglucosamine 2-epimerase / N-acetylmannosamine kinase: gne.
3. N-Acetyl-D-mannosamine 6-phosphate <=> N-Acetylneuraminate 9-phosphate. N-Acetylneuraminate 9-phosphate + Orthophosphate <=> N-Acetyl-D-mannosamine 6-phosphate + Phosphoenolpyruvate + H2O (R04435, EC 2.5.1.56, 2.5.1.57). Catalysed by sialic acid synthase: nansa (105022900).
4. N-Acetylneuraminate 9-phosphate <=> N-Acetylneuraminate. N-Acetylneuraminate 9-phosphate + H2O <=> N-Acetylneuraminate + Orthophosphate (R01805, EC 3.1.3.29). Catalysed by N-acylneuraminate-9-phosphatase: nanp (105029713).
5. N-Acetylneuraminate <=> CMP-N-acetylneuraminate. CTP + N-Acetylneuraminate <=> Diphosphate + CMP-N-acetylneuraminate (R01117, EC 2.7.7.43). Catalysed by N-acylneuraminate/3-deoxy-D-glycero-D-galacto-nononate cytidylyltransferase: cmasa (105009720).
6. CMP-N-acetylneuraminate <=> CMP-N-glycoloylneuraminate. Reaction R01115. No gene is listed for this step.

C21-Steroid hormone biosynthesis, progesterone => cortisol/cortisone (module M00109, complete in this genome)
1. Progesterone <=> 17alpha-Hydroxyprogesterone. Reaction R02211. No gene is listed for this step.
2. 17alpha-Hydroxyprogesterone <=> 11-Deoxycortisol. 17alpha-Hydroxyprogesterone + [Reduced NADPH---hemoprotein reductase] + Oxygen <=> 11-Deoxycortisol + [Oxidized NADPH---hemoprotein reductase] + H2O (R03326, EC 1.14.14.16). Catalysed by steroid 21-monooxygenase: cyp21a2 (105018837).
3. 11-Deoxycortisol <=> Cortisol. 11-Deoxycortisol + 2 Reduced ferredoxin + Oxygen + 2 H+ <=> Cortisol + 2 Oxidized ferredoxin + H2O (R02843, EC 1.14.15.4). Catalysed by steroid 11beta-monooxygenase: 105018961.
4. Cortisol <=> Cortisone. Cortisol + NAD+ <=> Cortisone + NADH + H+ (R02834, EC 1.1.1.-). Catalysed by corticosteroid 11-beta-dehydrogenase isozyme 2: hsd11b2 (105025474). Alternatively: Cortisol + NADP+ <=> Cortisone + NADPH + H+ (R02836, EC 1.1.1.146). Catalysed by corticosteroid 11-beta-dehydrogenase isozyme 1: hsd11b1la (105011540), 105020762.

Thyroid hormone biosynthesis, tyrosine => triiodothyronine/thyroxine (module M00043, complete in this genome)
1. L-Tyrosine <=> 3-Iodo-L-tyrosine. Hydroiodic acid + 3-Iodo-L-tyrosine <=> Iodine + L-Tyrosine (R03539, EC 1.11.1.8). Catalysed by thyroid peroxidase: tpo (105028745), epx (105029701).
2. 3-Iodo-L-tyrosine <=> 3,5-Diiodo-L-tyrosine. Hydroiodic acid + 3,5-Diiodo-L-tyrosine <=> 3-Iodo-L-tyrosine + Iodine (R03973, EC 1.11.1.8). Catalysed by thyroid peroxidase: tpo, epx.
3. 3,5-Diiodo-L-tyrosine <=> Triiodothyronine. 3-Iodo-L-tyrosine + 3,5-Diiodo-L-tyrosine + Hydrogen peroxide <=> Triiodothyronine + Dehydroalanine + 2 H2O (R03953, EC 1.11.1.8). Catalysed by thyroid peroxidase: tpo, epx.
4. From the product of step 2: 3,5-Diiodo-L-tyrosine <=> Thyroxine. 2 3,5-Diiodo-L-tyrosine + Hydrogen peroxide <=> Thyroxine + Dehydroalanine + 2 H2O (R03208, EC 1.11.1.8). Catalysed by thyroid peroxidase: tpo, epx.

Methionine degradation (module M00035, complete in this genome)
1. L-Methionine <=> S-Adenosyl-L-methionine. Reaction R00177 (105006852, mat1a, mat2b, mat2al, mat2aa, mat2ab), as in step 1 of module M00034.
2. S-Adenosyl-L-methionine <=> S-Adenosyl-L-homocysteine. S-Adenosyl-L-methionine + DNA cytosine <=> S-Adenosyl-L-homocysteine + 5-Methylcytosine in DNA (R04858, EC 2.1.1.37). Catalysed by DNA (cytosine-5)-methyltransferase 1: dnmt1 (105027800); DNA (cytosine-5)-methyltransferase 3: dnmt3ab (105015448), 105018056.
3. S-Adenosyl-L-homocysteine <=> L-Homocysteine. S-Adenosyl-L-homocysteine + H2O <=> Adenosine + L-Homocysteine (R00192, EC 3.13.2.1). Catalysed by adenosylhomocysteinase: ahcyl2b (105006388), 105017134, ahcyl1 (105029196), ahcy (105029526).
4. L-Serine + L-Homocysteine <=> L-Cystathionine. L-Serine + L-Homocysteine <=> L-Cystathionine + H2O (R01290, EC 4.2.1.22). Catalysed by cystathionine beta-synthase: 105027337, cbsa (105031003).

Adenine ribonucleotide biosynthesis, IMP => ADP,ATP (module M00049, complete in this genome)
1. IMP <=> N6-(1,2-Dicarboxyethyl)-AMP. GTP + IMP + L-Aspartate <=> GDP + Orthophosphate + N6-(1,2-Dicarboxyethyl)-AMP (R01135, EC 6.3.4.4). Catalysed by adenylosuccinate synthase: adss2l (105010941), 105017613, adss2 (105021232), adss1 (109614557).
2. N6-(1,2-Dicarboxyethyl)-AMP <=> AMP. N6-(1,2-Dicarboxyethyl)-AMP <=> Fumarate + AMP (R01083, EC 4.3.2.2). Catalysed by adenylosuccinate lyase: adsl.
3. AMP => ADP. ATP + AMP <=> 2 ADP (R00127, EC 2.7.4.3). Catalysed by adenylate kinase: ak4 (105011919), ak2 (105012768), ak1 (105015118), 105024318, ak7b (105024732), ak8 (105027818), ak5 (105031414); adenylate kinase: ak6 (105025396); adenylate/nucleoside-diphosphate kinase: ak9. Alternatively: Nucleoside triphosphate + AMP <=> NDP + ADP (R00333, EC 2.7.4.10). Catalysed by nucleoside-triphosphate--adenylate kinase: ak3 (105014790).
4. ADP <=> ATP. ATP + NDP <=> ADP + Nucleoside triphosphate (R00331, EC 2.7.4.6). Catalysed by nucleoside-diphosphate kinase: nme4, nme7, nme3, 105013282, nme2a, nme6; adenylate/nucleoside-diphosphate kinase: ak9.

Inositol phosphate metabolism, PI=> PIP2 => Ins(1,4,5)P3 => Ins(1,3,4,5)P4 (module M00130, complete in this genome)
1. 1-Phosphatidyl-D-myo-inositol <=> 1-Phosphatidyl-1D-myo-inositol 4-phosphate. ATP + 1-Phosphatidyl-D-myo-inositol <=> ADP + 1-Phosphatidyl-1D-myo-inositol 4-phosphate (R03361, EC 2.7.1.67). Catalysed by phosphatidylinositol 4-kinase A: pi4kab (105006710), pi4kaa (105031134); phosphatidylinositol 4-kinase type 2: pi4k2a (105006851), pi4k2b (105020814), 105021390; phosphatidylinositol 4-kinase B: 105012700, pi4kb (105018870).
2. 1-Phosphatidyl-1D-myo-inositol 4-phosphate <=> 1-Phosphatidyl-D-myo-inositol 4,5-bisphosphate. ATP + 1-Phosphatidyl-1D-myo-inositol 4-phosphate <=> ADP + 1-Phosphatidyl-D-myo-inositol 4,5-bisphosphate (R03469, EC 2.7.1.68). Catalysed by 1-phosphatidylinositol-4-phosphate 5-kinase: 105008609, pip5k1ca (105011662), pip5k1bb (105014287), pip5k1ba (105015056), 105022262, 105029228; phosphatidylinositol-4-phosphate 5-kinase-like protein 1: 105014163, pip5kl1 (105030829).
3. 1-Phosphatidyl-D-myo-inositol 4,5-bisphosphate <=> D-myo-Inositol 1,4,5-trisphosphate. 1-Phosphatidyl-D-myo-inositol 4,5-bisphosphate + H2O <=> D-myo-Inositol 1,4,5-trisphosphate + 1,2-Diacyl-sn-glycerol (R03435, EC 3.1.4.11). Catalysed by phosphatidylinositol phospholipase C, gamma-1: 105011953, plcg1 (105013964); phosphatidylinositol phospholipase C, delta: plcd3a (105007252), plcd1a (105010329), plcd4b (105016179), plcd4a (105022523), plcd1b (105022998), plcd3b (105030417); phosphatidylinositol phospholipase C, beta: plcb3 (105007096), plcb2 (105015712), plcb1 (105017520), plcb4 (105017521), 105031658; phosphatidylinositol phospholipase C, gamma-2: plcg2 (105018577); phosphatidylinositol phospholipase C, epsilon: 105021417, plce1 (105025138); phosphatidylinositol phospholipase C, eta: plch2a (105023783), plch1 (105028724), plch2b (105028828).
4. D-myo-Inositol 1,4,5-trisphosphate <=> 1D-myo-Inositol 1,3,4,5-tetrakisphosphate. ATP + D-myo-Inositol 1,4,5-trisphosphate <=> ADP + 1D-myo-Inositol 1,3,4,5-tetrakisphosphate (R03433, EC 2.7.1.127). Catalysed by 1D-myo-inositol-triphosphate 3-kinase: itpkcb (105011838), itpka (105015741), itpkb (105017751), si:ch73-22a13.3 (105026737), itpkca (105026977).

Inositol phosphate metabolism, Ins(1,3,4,5)P4 => Ins(1,3,4)P3 => myo-inositol (module M00131, complete in this genome)
1. 1D-myo-Inositol 1,3,4,5-tetrakisphosphate <=> 1D-myo-Inositol 1,3,4-trisphosphate. 1D-myo-Inositol 1,3,4,5-tetrakisphosphate + H2O <=> 1D-myo-Inositol 1,3,4-trisphosphate + Orthophosphate (R03430, EC 3.1.3.56). Catalysed by inositol polyphosphate 5-phosphatase INPP5A: inpp5a (105010721), inpp5l (105014248); inositol polyphosphate 5-phosphatase INPP5J/K: inpp5ja (105014853), inpp5ka (105024103), inpp5jb (105026120), inpp5kb (105031022).
2. 1D-myo-Inositol 1,3,4-trisphosphate <=> D-myo-Inositol 3,4-bisphosphate. 1D-myo-Inositol 1,3,4-trisphosphate + H2O <=> D-myo-Inositol 3,4-bisphosphate + Orthophosphate (R03427, EC 3.1.3.57). Catalysed by inositol polyphosphate 1-phosphatase: inpp1 (105017082).
3. D-myo-Inositol 3,4-bisphosphate <=> 1D-myo-Inositol 3-phosphate. D-myo-Inositol 3,4-bisphosphate + H2O <=> 1D-myo-Inositol 3-phosphate + Orthophosphate (R04372, EC 3.1.3.66). Catalysed by inositol polyphosphate-4-phosphatase: inpp4ab (105019823), inpp4b (105020950).
4. 1D-myo-Inositol 3-phosphate <=> myo-Inositol. 1D-myo-Inositol 3-phosphate + H2O <=> myo-Inositol + Orthophosphate (R01187, EC 3.1.3.25). Catalysed by myo-inositol-1(or 4)-monophosphatase: impa2 (105019513), impa1 (105025109), impa2 (105031582).

Glycosaminoglycan biosynthesis, linkage tetrasaccharide (module M00057, complete in this genome)
1. [Protein]-L-serine <=> (Xyl)1 (Ser)1. UDP-D-xylose + [Protein]-L-serine <=> UDP + G00154 (R05925, EC 2.4.2.26). Catalysed by protein xylosyltransferase: xylt1 (105012217), xylt2 (105012907), 105030590.
2. (Xyl)1 (Ser)1 <=> (Gal)1 (Xyl)1 (Ser)1. UDP-D-galactose + G00154 <=> UDP + G00155 (R05926, EC 2.4.1.133). Catalysed by xylosylprotein 4-beta-galactosyltransferase: b4galt7 (105026158).
3. (Gal)1 (Xyl)1 (Ser)1 <=> (Gal)2 (Xyl)1 (Ser)1. UDP-D-galactose + G00155 <=> UDP + G00156 (R05927, EC 2.4.1.134). Catalysed by galactosylxylosylprotein 3-beta-galactosyltransferase: b3galt6 (105007424).
4. (Gal)2 (Xyl)1 (Ser)1 <=> (Gal)2 (GlcA)1 (Xyl)1 (Ser)1. UDP-D-glucuronate + G00156 <=> UDP + G00157 (R05928, EC 2.4.1.135). Catalysed by galactosylgalactosylxylosylprotein 3-beta-glucuronosyltransferase 3: b3gat3 (105005687).

Melatonin biosynthesis, animals, tryptophan => serotonin => melatonin (module M00037, complete in this genome)
1. L-Tryptophan <=> 5-Hydroxy-L-tryptophan. Tetrahydrobiopterin + L-Tryptophan + Oxygen <=> 5-Hydroxy-L-tryptophan + Dihydrobiopterin + H2O (R01814, EC 1.14.16.4). Catalysed by tryptophan 5-monooxygenase: tph1a (105018201), tph2 (105018238).
2. 5-Hydroxy-L-tryptophan <=> Serotonin. 5-Hydroxy-L-tryptophan <=> Serotonin + CO2 (R02701, EC 4.1.1.28). Catalysed by aromatic-L-amino-acid/L-tryptophan decarboxylase: ddc.
3. Serotonin <=> N-Acetylserotonin. Acetyl-CoA + Serotonin <=> CoA + N-Acetylserotonin (R02911, EC 2.3.1.87). Catalysed by arylalkylamine N-acetyltransferase: 105013156, aanat2 (105013380).
4. N-Acetylserotonin <=> Melatonin. S-Adenosyl-L-methionine + N-Acetylserotonin <=> S-Adenosyl-L-homocysteine + Melatonin (R03130, EC 2.1.1.4). Catalysed by acetylserotonin O-methyltransferase: asmt2 (105015875), asmt (105016360).

Histidine degradation, histidine => N-formiminoglutamate => glutamate (module M00045, complete in this genome)
1. L-Histidine <=> Urocanate. L-Histidine <=> Urocanate + Ammonia (R01168, EC 4.3.1.3). Catalysed by histidine ammonia-lyase: 105020203, hal (105021812).
2. Urocanate <=> 4-Imidazolone-5-propanoate. 4-Imidazolone-5-propanoate <=> Urocanate + H2O (R02914, EC 4.2.1.49). Catalysed by urocanate hydratase: uroc1 (105017181).
3. 4-Imidazolone-5-propanoate <=> N-Formimino-L-glutamate. 4-Imidazolone-5-propanoate + H2O <=> N-Formimino-L-glutamate (R02288, EC 3.5.2.7). Catalysed by imidazolonepropionase: amdhd1 (105020275).
4. N-Formimino-L-glutamate <=> N-Formyl-L-glutamate. Reaction R02286. No gene is listed for this step.
5. N-Formyl-L-glutamate <=> L-Glutamate. Reaction R00525. No gene is listed for this step.
- Alternative to steps 4-5: N-Formimino-L-glutamate <=> L-Glutamate. 5-Formiminotetrahydrofolate + L-Glutamate <=> Tetrahydrofolate + N-Formimino-L-glutamate (R02287, EC 2.1.2.5). Catalysed by glutamate formiminotransferase / formiminotetrahydrofolate cyclodeaminase: ftcd (105022525).

Glycine cleavage system (module M00621, complete in this genome)
1. Glycine + Lipoylprotein <=> [Protein]-S8-aminomethyldihydrolipoyllysine + CO2 (R03425, EC 1.4.4.2). Catalysed by glycine cleavage system P protein (glycine dehydrogenase): gldc (105014678).
2. [Protein]-S8-aminomethyldihydrolipoyllysine + Tetrahydrofolate <=> Dihydrolipoylprotein + 5,10-Methylenetetrahydrofolate + Ammonia (R04125, EC 2.1.2.10). Catalysed by glycine cleavage system T protein (aminomethyltransferase): amt (105025269).
3. Dihydrolipoylprotein <=> Lipoylprotein. Dihydrolipoylprotein + NAD+ <=> Lipoylprotein + NADH + H+ (R03815, EC 1.8.1.4). Catalysed by dihydrolipoyl dehydrogenase: dldh.
4. From the substrate of step 2: Glycine + Tetrahydrofolate <=> Ammonia + 5,10-Methylenetetrahydrofolate. Glycine + Tetrahydrofolate + NAD+ <=> 5,10-Methylenetetrahydrofolate + Ammonia + CO2 + NADH + H+ (R01221, EC 1.4.1.27). Catalysed by glycine cleavage system P protein (glycine dehydrogenase): gldc; dihydrolipoyl dehydrogenase: dldh; glycine cleavage system T protein (aminomethyltransferase): amt; glycine cleavage system H protein: gcsha (105022222), gcshb (105030171).

Galactose degradation, Leloir pathway, galactose => alpha-D-glucose-1P (module M00632, complete in this genome)
1. D-Galactose <=> alpha-D-Galactose (R10619, EC 5.1.3.3). Catalysed by aldose 1-epimerase: galm (105006895).
2. alpha-D-Galactose <=> alpha-D-Galactose 1-phosphate. ATP + alpha-D-Galactose <=> ADP + alpha-D-Galactose 1-phosphate (R01092, EC 2.7.1.6). Catalysed by galactokinase: galk1 (105023049).
3. alpha-D-Galactose 1-phosphate + UDP-glucose <=> UDP-alpha-D-galactose + D-Glucose 1-phosphate. UDP-glucose + alpha-D-Galactose 1-phosphate <=> D-Glucose 1-phosphate + UDP-alpha-D-galactose (R00955, EC 2.7.7.12). Catalysed by UDPglucose--hexose-1-phosphate uridylyltransferase: galt (105027128).
4. UDP-alpha-D-galactose <=> UDP-glucose. UDP-glucose <=> UDP-alpha-D-galactose (R00291, EC 5.1.3.2). Catalysed by UDP-glucose 4-epimerase: gale (105015798).

Sulfoglycolipids biosynthesis, ceramide/1-alkyl-2-acylglycerol => sulfatide/seminolipid (module M00067, complete in this genome)
1. N-Acylsphingosine <=> Galactosylceramide. UDP-alpha-D-galactose + N-Acylsphingosine <=> UDP + Galactosylceramide (R01500, EC 2.4.1.47). Catalysed by ceramide galactosyltransferase: ugt8 (105009093).
2. Galactosylceramide <=> Sulfatide. 3'-Phosphoadenylyl sulfate + Galactosylceramide <=> Adenosine 3',5'-bisphosphate + Sulfatide (R04017, EC 2.8.2.11). Catalysed by galactosylceramide sulfotransferase: gal3st1a (105014430), 105027060.
3. New starting compound: 1-Alkyl-2-acylglycerol <=> Galactosyl-1-alkyl-2-acylglycerol. 1-Alkyl-2-acylglycerol + UDP-alpha-D-galactose <=> Galactosyl-1-alkyl-2-acylglycerol + UDP (R10804, EC 2.4.1.47). Catalysed by ceramide galactosyltransferase: ugt8.
4. Galactosyl-1-alkyl-2-acylglycerol <=> Seminolipid. 3'-Phosphoadenylyl sulfate + Galactosyl-1-alkyl-2-acylglycerol <=> Adenosine 3',5'-bisphosphate + Seminolipid (R10805, EC 2.8.2.11). Catalysed by galactosylceramide sulfotransferase: gal3st1a, 105027060.

Dermatan sulfate degradation (module M00076, complete in this genome)
1. Dermatan sulfate <=> (GalNAc)2 (GlcA)1 (LIdoA)1 (S)3. Reaction R07820. No gene is listed for this step.
2. (GalNAc)2 (GlcA)1 (LIdoA)1 (S)3 <=> (GalNAc)2 (GlcA)1 (LIdoA)1 (S)2. G13041 + H2O <=> G13042 + Sulfate (R07821, EC 3.1.6.13). Catalysed by iduronate 2-sulfatase: ids.
3. (GalNAc)2 (GlcA)1 (LIdoA)1 (S)2 <=> (GalNAc)2 (GlcA)1 (S)2. G13042 + H2O <=> G12336 + L-Iduronic acid (R07822, EC 3.2.1.76). Catalysed by L-iduronidase: idua.
4. (GalNAc)2 (GlcA)1 (S)2 <=> (GalNAc)2 (GlcA)1 (S)1. G12336 + H2O <=> G13043 + Sulfate (R07823, EC 3.1.6.12). Catalysed by arylsulfatase B: arsb (105015172).
5. (GalNAc)2 (GlcA)1 (S)1 <=> DWA-2. G13043 + H2O <=> DWA-2 + N-Acetylgalactosamine (R07824, EC 3.2.1.35). Catalysed by hyaluronoglucosaminidase: 105006088, hyal4 (105009887), 105009888, hyal6 (105018611), 105020148, si:dkey-72l14.3 (105025254), hyal3 (105025267), hyal2a (105025417), hyal1 (105025418), hyal2b (105028115), 109614542.

Fatty acid biosynthesis, initiation (module M00082, complete in this genome)
1. Acetyl-CoA <=> Malonyl-CoA. ATP + Acetyl-CoA + HCO3- <=> ADP + Orthophosphate + Malonyl-CoA (R00742, EC 6.4.1.2). Catalysed by acetyl-CoA carboxylase / biotin carboxylase 2: acacb (105014434); acetyl-CoA carboxylase / biotin carboxylase 1: acaca (105010777).
2. Malonyl-CoA <=> Malonyl-[acyl-carrier protein]. Malonyl-CoA + Acyl-carrier protein <=> CoA + Malonyl-[acyl-carrier protein] (R01626, EC 2.3.1.39, 2.3.1.85). Catalysed by [acyl-carrier-protein] S-malonyltransferase: mcat (105020411); fatty acid synthase, animal type: fasn.
3. From the substrate of step 1: Acetyl-CoA <=> Acetyl-[acyl-carrier protein]. Acetyl-CoA + Acyl-carrier protein <=> CoA + Acetyl-[acyl-carrier protein] (R01624, EC 2.3.1.85). Catalysed by fatty acid synthase, animal type: fasn.
4. Acetyl-[acyl-carrier protein] + Malonyl-[acyl-carrier protein] <=> Acetoacetyl-[acp]. Reaction R04355 (fasn, oxsm), as in step 1 of module M00083.

Triacylglycerol biosynthesis (module M00089, complete in this genome)
1. sn-Glycerol 3-phosphate <=> 1-Acyl-sn-glycerol 3-phosphate. sn-Glycerol 3-phosphate + Acyl-CoA <=> 1-Acyl-sn-glycerol 3-phosphate + CoA (R00851, EC 2.3.1.15). Catalysed by glycerol-3-phosphate O-acyltransferase 1/2: gpam (105008442), gpat2 (105029450); glycerol-3-phosphate O-acyltransferase 3/4: gpat4 (105014247), agpat9l (105014410), gpat3 (105014719), gpat4 (105014880).
2. 1-Acyl-sn-glycerol 3-phosphate <=> Phosphatidate. Phosphatidate + CoA <=> 1-Acyl-sn-glycerol 3-phosphate + Acyl-CoA (R02241, EC 2.3.1.51). Catalysed by lysophosphatidate acyltransferase: agpat2 (105015263); lysocardiolipin and lysophospholipid acyltransferase: lclat1 (105015520); lysophospholipid acyltransferase 1/2: mboat2b (105005694), mboat1 (105007465), mboat2a (105026582); lysophosphatidic acid acyltransferase / lysophosphatidylinositol acyltransferase: agpat4 (105008111), 105008767, agpat3 (105019669); lysophosphatidiate acyltransferase: agpat5 (105021349).
3. Phosphatidate <=> 1,2-Diacyl-sn-glycerol. Phosphatidate + H2O <=> 1,2-Diacyl-sn-glycerol + Orthophosphate (R02239, EC 3.1.3.4). Catalysed by phospholipid phosphatase: 105007674, plpp2b (105011590), plpp3 (105011785), ppap2d (105013079), 105014091, plpp2a (105019864), 105020129, plpp1a (105026681); phosphatidate phosphatase LPIN: lpin1a (105015833), zgc:123305 (105016745), lpin2 (105019335), lpin2 (105030197).
4. 1,2-Diacyl-sn-glycerol <=> Triacylglycerol. Triacylglycerol + CoA <=> 1,2-Diacyl-sn-glycerol + Acyl-CoA (R02251, EC 2.3.1.20). Catalysed by diacylglycerol O-acyltransferase 1: dgat1b (105018848), dgat1a (105022840); diacylglycerol O-acyltransferase 2: 105005790, dgat2 (105010982), mogat3b (105023913).

UDP-GlcNAc biosynthesis, eukaryotes, Fru-6P => UDP-GlcNAc (module M00892, complete in this genome)
1. D-Fructose 6-phosphate <=> D-Glucosamine 6-phosphate. L-Glutamine + D-Fructose 6-phosphate <=> L-Glutamate + D-Glucosamine 6-phosphate (R00768, EC 2.6.1.16). Catalysed by glutamine---fructose-6-phosphate transaminase (isomerizing): gfpt1 (105014260), gfpt2 (105024910), 105025817.
2. D-Glucosamine 6-phosphate <=> N-Acetyl-D-glucosamine 6-phosphate. Acetyl-CoA + D-Glucosamine 6-phosphate <=> CoA + N-Acetyl-D-glucosamine 6-phosphate (R02058, EC 2.3.1.4). Catalysed by glucosamine-phosphate N-acetyltransferase: gnpnat1 (105023279).
3. N-Acetyl-D-glucosamine 6-phosphate <=> N-Acetyl-alpha-D-glucosamine 1-phosphate (R08193, EC 5.4.2.3). Catalysed by phosphoacetylglucosamine mutase: pgm3 (105017635).
4. N-Acetyl-alpha-D-glucosamine 1-phosphate <=> UDP-N-acetyl-alpha-D-glucosamine. UTP + N-Acetyl-alpha-D-glucosamine 1-phosphate <=> Diphosphate + UDP-N-acetyl-alpha-D-glucosamine (R00416, EC 2.7.7.23). Catalysed by UDP-N-acetylglucosamine/UDP-N-acetylgalactosamine diphosphorylase: uap1 (105011860), uap1l1 (105030816).

Proline metabolism (module M00972, complete in this genome)
1. L-Ornithine <=> L-Glutamate 5-semialdehyde. L-Ornithine + 2-Oxoglutarate <=> L-Glutamate 5-semialdehyde + L-Glutamate (R00667, EC 2.6.1.13). Catalysed by ornithine--oxo-acid transaminase: oat (105009421).
2. L-Glutamate 5-semialdehyde <=> (S)-1-Pyrroline-5-carboxylate. L-Glutamate 5-semialdehyde <=> (S)-1-Pyrroline-5-carboxylate + H2O (R03314). Non-enzymatic.
3. (S)-1-Pyrroline-5-carboxylate <=> L-Proline. L-Proline + NAD+ <=> (S)-1-Pyrroline-5-carboxylate + NADH + H+ (R01248, EC 1.5.1.2). Catalysed by pyrroline-5-carboxylate reductase: pycr1b (105012029), pycr1a (105013040), pycr3 (105026394). Alternatively: L-Proline + NADP+ <=> (S)-1-Pyrroline-5-carboxylate + NADPH + H+ (R01251, EC 1.5.1.2). Catalysed by pyrroline-5-carboxylate reductase: pycr1b, pycr1a, pycr3.
4. L-Proline <=> (S)-1-Pyrroline-5-carboxylate. L-Proline + Quinone <=> (S)-1-Pyrroline-5-carboxylate + Hydroquinone (R01253, EC 1.5.5.2). Catalysed by proline dehydrogenase: prodha (105027064).

GPI-anchor remodeling (module M00983, complete in this genome)
1. C22970 <=> C22971. C22970 + H2O <=> C22971 + Hexadecanoic acid (R13398, EC 3.-.-.-). Catalysed by GPI inositol-deacylase: pgap1 (105016090).
2. C22971 <=> C22963. C22971 + H2O <=> C22963 + Ethanolamine phosphate (R13399, EC 3.1.-.-). Catalysed by ethanolamine phosphate phosphodiesterase: mppe1 (105019514), 105030507.
